AGORA2 Streptococcus agalactiae LMG 15084: Heme synthesis
Organism: Streptococcus agalactiae LMG 15084
7 reactions and 1 gene.

1. Ferrochelatase, Cytosol (FCLTc)
   Fe2+ + Protoporphyrin -> 2 H+ + Protoheme  (cytosol)

2. glutamate-1-semialdehyde aminotransferase (G1SAT), EC 5.4.3.8
   L-Glutamate 1-semialdehyde <-> 5-Amino-4-oxopentanoate  (cytosol)

3. Porphobilinogen Synthase (PPBNGS), EC 4.2.1.24
   2 5-Amino-4-oxopentanoate -> 2 H2O + H+ + Porphobilinogen  (cytosol)

4. Hydroxymethylbilane Synthase (HMBS), EC 2.5.1.61, 4.3.1.8
   H2O + 4 Porphobilinogen -> Hydroxymethylbilane + 4 Ammonium  (cytosol)

5. Uroporphyrinogen-Iii Synthase (UPP3S), EC 4.2.1.75
   Hydroxymethylbilane -> H2O + Uroporphyrinogen III  (cytosol)

6. Uroporphyrinogen Decarboxylase (Uroporphyrinogen Iii) (UPPDC1), EC 4.1.1.37
   4 H+ + Uroporphyrinogen III -> 4 CO2 + Coproporphyrinogen III  (cytosol)

7. Coproporphyrinogen Oxidase (O2 Required) (CPPPGO), EC 1.3.3.3
   Coproporphyrinogen III + 2 H+ + O2 -> 2 CO2 + 2 H2O + Protoporphyrinogen IX  (cytosol)
   Genes: SAG0083_RS115555